KBase model GCF_000011025.1: Galactose metabolism
Organism: Rothia mucilaginosa DY-18
6 reactions and 8 genes.
The model file names no subsystems; reactions are grouped by the subsystem or pathway that their identifiers have in BiGG, VMH, KEGG or MetaCyc, so a group may be only a fragment of its pathway.

- ATP + D-Tagatose 6-phosphate <-> ADP + H+ + D-Tagatose 1,6-biphosphate in the cytosol. ATP:D-tagatose-6-phosphate 1-phosphotransferase (EC 2.7.1.11, 2.7.1.144, 2.7.1.56), encoded by RMDY18_RS01075 or RMDY18_RS01875.
- UDP-glucose <-> UDP-galactose in the cytosol. UDPglucose 4-epimerase (EC 5.1.3.2), encoded by RMDY18_RS02655.
- UDP-galactose <-> UDP-D-galacto-1,4-furanose in the cytosol. UDP-D-galactopyranose furanomutase (EC 5.4.99.9), encoded by RMDY18_RS03015.
- H2O + Sucrose -> D-Glucose + D-Fructose in the cytosol. sucrose glucohydrolase (EC 3.2.1.10, 3.2.1.20, 3.2.1.48), encoded by RMDY18_RS02390 and RMDY18_RS02395.
- H2O + Melitose -> D-Fructose + Melibiose in the cytosol. Raffinose fructohydrolase (EC 3.2.1.26), encoded by RMDY18_RS01930.
- ATP + Galactose <-> ADP + H+ + D-Galactose 1-phosphate in the cytosol. ATP:D-galactose 1-phosphotransferase (EC 2.7.1.6), encoded by RMDY18_RS00120.